Pathway: Alanine, aspartate and glutamate metabolism - Blochmannia endosymbiont of Camponotus (Colobopsis) obliquus 757
KEGG pathway ben00250
Organism: Blochmannia endosymbiont of Camponotus (Colobopsis) obliquus 757 (Prokaryotes > Bacteria > Enterobacteria > Blochmanniella)
The steps and any description are KEGG's general ones. This genome's genes are matched to them by orthology.
Class: Metabolism > Amino acid metabolism

Reactions
  L-Glutamine => Ammonia + L-Glutamate. L-Glutamine + H2O <=> L-Glutamate + Ammonia (R00256, EC 6.3.5.5). Catalysed by carbamoyl-phosphate synthase large subunit: carB (BOBLI757_124); carbamoyl-phosphate synthase small subunit: carA (BOBLI757_123).
  L-Glutamine => Carbamoyl phosphate. 2 ATP + L-Glutamine + HCO3- + H2O <=> 2 ADP + Orthophosphate + L-Glutamate + Carbamoyl phosphate (R00575, EC 6.3.5.5). Catalysed by carbamoyl-phosphate synthase large subunit: carB; carbamoyl-phosphate synthase small subunit: carA.
  L-Aspartate <=> Oxaloacetate. L-Aspartate + 2-Oxoglutarate <=> Oxaloacetate + L-Glutamate (R00355, EC 2.6.1.1). Catalysed by aspartate aminotransferase: aspC (BOBLI757_424).
  L-Aspartate => N6-(1,2-Dicarboxyethyl)-AMP. GTP + IMP + L-Aspartate <=> GDP + Orthophosphate + N6-(1,2-Dicarboxyethyl)-AMP (R01135, EC 6.3.4.4). Catalysed by adenylosuccinate synthase: purA (BOBLI757_084).
  N6-(1,2-Dicarboxyethyl)-AMP => Fumarate. N6-(1,2-Dicarboxyethyl)-AMP <=> Fumarate + AMP (R01083, EC 4.3.2.2). Catalysed by adenylosuccinate lyase: purB (BOBLI757_395).
